SRR22360833_bin.12 (ParkinsonLab/Chicken_microbiome): L-leucine degradation IV (Stickland reaction)
Organism: an organism or community that the file does not name
3 reactions and 1 gene.

reaction | equation | compartment | EC | gene rule | PMID
rxn00806_c0: L-Leucine:2-oxoglutarate aminotransferase | 2-Oxoglutarate + L-Leucine <=> L-Glutamate + 4MOP | cytosol | 2.6.1.42 | k141_16828_1619_561 | -
rxn00903_c0: L-Valine:2-oxoglutarate aminotransferase | 2-Oxoglutarate + L-Valine <=> L-Glutamate + 3-Methyl-2-oxobutanoate | cytosol | 2.6.1.42 | k141_16828_1619_561 | -
rxn01575_c0: L-Isoleucine:2-oxoglutarate aminotransferase | 2-Oxoglutarate + L-Isoleucine <=> L-Glutamate + 3MOP | cytosol | 2.6.1.42 | k141_16828_1619_561 | -